V_cholerae_N16961 (behzadk/ParaGEM): Transport, Inner Membrane (part 1 of 2)
Organism: an organism or community that the file does not name
168 reactions and 102 genes.
The model file names no subsystems; reactions are grouped by the subsystem or pathway that their identifiers have in BiGG, VMH, KEGG or MetaCyc, so a group may be only a fragment of its pathway.

reaction | equation | compartment | EC | gene rule | PMID
12DGR161tipp: 1,2 diacylglycerol transport via flipping (periplasm to cytoplasm, n-C16:1) | 1,2-Diacyl-sn-glycerol (dihexadec-9-enoyl, n-C16:1) [periplasm] => 1,2-Diacyl-sn-glycerol (dihexadec-9-enoyl, n-C16:1) [cytosol] | several | - | - | -
12DGR181tipp: 1,2 diacylglycerol transport via flipping (periplasm to cytoplasm, n-C18:1) | 1,2-Diacyl-sn-glycerol (dioctadec-11-enoyl, n-C18:1) [periplasm] => 1,2-Diacyl-sn-glycerol (dioctadec-11-enoyl, n-C18:1) [cytosol] | several | - | - | -
14GLUCANabcpp: 1,4-alpha-D-glucan transport via ABC system (periplasm) | ATP [cytosol] + H2O [cytosol] + 1,4-alpha-D-glucan [periplasm] => 1,4-alpha-D-glucan [cytosol] + ADP [cytosol] + H+ [cytosol] + Phosphate [cytosol] | several | - | AAF96839_1 and AAF96840_1 and AAF96841_1 and AAF96842_1 | -
4HOXPACt2pp: 4 hydroxyphenylacetate transport in via proton symport periplasm | H+ [periplasm] + 4-Hydroxyphenylacetate [periplasm] => H+ [cytosol] + 4-Hydroxyphenylacetate [cytosol] | several | - | AAF96501_1 | -
ACALDtpp: Acetaldehyde reversible transport (periplasm) | Acetaldehyde [periplasm] <=> Acetaldehyde [cytosol] | several | - | none (spontaneous) | -
ACGAptspp: N-Acetyl-D-glucosamine transport via PEP:Pyr PTS  (periplasm) | Phosphoenolpyruvate [cytosol] + N-Acetyl-D-glucosamine [periplasm] => N-Acetyl-D-glucosamine 6-phosphate [cytosol] + Pyruvate [cytosol] | several | - | (AAF94126_1 and AAF94128_1 and AAF95161_1) or (AAF94127_1 and AAF94128_1 and AAF94156_1) or (AAF94126_1 and AAF94127_1 and AAF94128_1 and AAF95161_1) | -
PYRt2rpp: Pyruvate reversible transport via proton symport (periplasm) | H+ [periplasm] + Pyruvate [periplasm] <=> H+ [cytosol] + Pyruvate [cytosol] | several | - | AAF95845_1 | -
ACMUMptspp: N-acetylmuramate transport via PEP:Pyr PTS (periplasm) | Phosphoenolpyruvate [cytosol] + N-Acetylmuramate [periplasm] => N-acetylmuramate 6-phosphate [cytosol] + Pyruvate [cytosol] | several | - | AAF93383_1 and AAF94126_1 and AAF94127_1 and AAF94128_1 | -
ACSERtpp: O-Acetyl-L-serine export via facilitated transport | O-Acetyl-L-serine [cytosol] => O-Acetyl-L-serine [periplasm] | several | - | AAF94862_1 | -
ACt2rpp: Acetate reversible transport via proton symport (periplasm) | Acetate [periplasm] + H+ [periplasm] <=> Acetate [cytosol] + H+ [cytosol] | several | - | AAF95845_1 | -
ACt4pp: Na+/Acetate symport (periplasm) | Acetate [periplasm] + Sodium [periplasm] <=> Acetate [cytosol] + Sodium [cytosol] | several | - | AAF95845_1 | -
ADEt2rpp: Adenine transport via proton symport (reversible) (periplasm) | Adenine [periplasm] + H+ [periplasm] <=> Adenine [cytosol] + H+ [cytosol] | several | - | AAF95422_1 or AAF95852_1 | -
ALAt4pp: L-alanine transport in via sodium symport (periplasm) | L-Alanine [periplasm] + Sodium [periplasm] => L-Alanine [cytosol] + Sodium [cytosol] | several | - | AAF95499_1 | -
ALLTNt2rpp: Allantoin transport in via proton symport (periplasm) | Allantoin [periplasm] + H+ [periplasm] <=> Allantoin [cytosol] + H+ [cytosol] | several | - | - | -
ARBTptspp: Arbutin transport via PEP:Pyr PTS (periplasm) | Phosphoenolpyruvate [cytosol] + Arbutin [periplasm] => Arbutin 6-phosphate [cytosol] + Pyruvate [cytosol] | several | - | - | -
ASCBptspp: L-ascorbate transport via PEP:Pyr PTS (periplasm) | Phosphoenolpyruvate [cytosol] + L-Ascorbate [periplasm] => L-ascorbate-6-phosphate [cytosol] + Pyruvate [cytosol] | several | - | - | -
ASO3t4pp: Arsenite transporter via sodium antiport (periplasm) | Arsenite [cytosol] + Sodium [periplasm] => Sodium [cytosol] + Arsenite [periplasm] | several | - | - | -
ASO4rt2rpp: Arsenate reversible transport via symport (periplasm) | H+ [periplasm] + Arsenate [periplasm] <=> Arsenate [cytosol] + H+ [cytosol] | several | - | - | -
ASPabcpp: L-aspartate transport via ABC system (periplasm) | ATP [cytosol] + H2O [cytosol] + L-Aspartate [periplasm] => ADP [cytosol] + L-Aspartate [cytosol] + H+ [cytosol] + Phosphate [cytosol] | several | 3.6.3.21 | AAF94517_1 and AAF94518_1 and AAF94519_1 and AAF94520_1 | -
ASPt2_3pp: L-asparate transport via proton symport (3 H) (periplasm) | L-Aspartate [periplasm] + 3 H+ [periplasm] => L-Aspartate [cytosol] + 3 H+ [cytosol] | several | - | AAF95840_1 or AAF96117_1 | -
ASPt2pp: L-aspartate transport in via proton symport (periplasm) | L-Aspartate [periplasm] + H+ [periplasm] => L-Aspartate [cytosol] + H+ [cytosol] | several | - | AAF96002_1 | -
BTOHt2rpp: Butanol transport via proton symport (periplasm) | H+ [periplasm] + Butanol [periplasm] <=> H+ [cytosol] + Butanol [cytosol] | several | - | - | -
BUTt2rpp: Butyrate transport via proton symport, reversible (periplasm) | Butyrate (n-C4:0) [periplasm] + H+ [periplasm] <=> Butyrate (n-C4:0) [cytosol] + H+ [cytosol] | several | - | AAF95845_1 | -
BUTt4pp: Butyrate transport via sodium symport (periplasm) | Butyrate (n-C4:0) [periplasm] + Sodium [periplasm] => Butyrate (n-C4:0) [cytosol] + Sodium [cytosol] | several | - | AAF95845_1 | -
CGLYabcpp: L-Cysteinylglycine (Cys-Gly) transport via ABC system (periplasm) | ATP [cytosol] + H2O [cytosol] + Cys-Gly [periplasm] => ADP [cytosol] + Cys-Gly [cytosol] + H+ [cytosol] + Phosphate [cytosol] | several | - | - | -
CHTBSptspp: Chitobiose transport via PEP:Pyr PTS (periplasm) | Phosphoenolpyruvate [cytosol] + N,N'-diacetylchitobiose [periplasm] => Diacetylchitobiose-6-phosphate [cytosol] + Pyruvate [cytosol] | several | - | AAF94127_1 | -
CO2tpp: CO2 transporter via diffusion (periplasm) | CO2 [periplasm] <=> CO2 [cytosol] | several | - | none (spontaneous) | -
DHAtpp: Dihydroxyacetone transport via facilitated diffusion (periplasm) | Dihydroxyacetone [periplasm] <=> Dihydroxyacetone [cytosol] | several | - | - | -
D_LACt2pp: D-lactate transport via proton symport (periplasm) | H+ [periplasm] + D-Lactate [periplasm] <=> H+ [cytosol] + D-Lactate [cytosol] | several | - | AAF93945_1 | -
ETOHtrpp: Ethanol reversible transport via diffusion (periplasm) | Ethanol [periplasm] <=> Ethanol [cytosol] | several | - | none (spontaneous) | -
FALDtpp: Formaldehyde transport via diffusion (periplasm) | Formaldehyde [periplasm] <=> Formaldehyde [cytosol] | several | - | none (spontaneous) | -
FE2Gabcpp: Iron (II) transport via ABC system (GTP) (periplasm) | GTP [cytosol] + H2O [cytosol] + Fe2+ [periplasm] => Fe2+ [cytosol] + GDP [cytosol] + H+ [cytosol] + Phosphate [cytosol] | several | - | AAF95330_1 | -
FE3Gabcpp: Iron (III) transport via ABC system (GTP) (periplasm) | GTP [cytosol] + H2O [cytosol] + Fe3+ [periplasm] => Fe3+ [cytosol] + GDP [cytosol] + H+ [cytosol] + Phosphate [cytosol] | several | - | AAF95330_1 | -
FEENTER2tpp: Enterochelin transport2 via ABC system periplasm | ATP [cytosol] + Enterochelin [cytosol] + H2O [cytosol] => ADP [cytosol] + H+ [cytosol] + Phosphate [cytosol] + Enterochelin [periplasm] | several | - | AAF96977_1 | -
FOAMtrpp: Formamide transport | Formamide [cytosol] <=> Formamide [periplasm] | several | - | - | -
FRUptspp: D-fructose transport via PEP:Pyr PTS (periplasm) | Phosphoenolpyruvate [cytosol] + D-Fructose [periplasm] => D-Fructose 1-phosphate [cytosol] + Pyruvate [cytosol] | several | - | (AAF94128_1 and AAF96419_1 and AAF96421_1) or (AAF94127_1 and AAF94128_1 and AAF96419_1 and AAF96421_1) | -
FUMt2_3pp: Fumarate transport via proton symport (3 H) (periplasm) | Fumarate [periplasm] + 3 H+ [periplasm] => Fumarate [cytosol] + 3 H+ [cytosol] | several | - | AAF95840_1 or AAF96117_1 or AAF96566_1 | -
SUCFUMtpp: Succinate:fumarate antiporter (periplasm) | Succinate [cytosol] + Fumarate [periplasm] <=> Fumarate [cytosol] + Succinate [periplasm] | several | - | AAF95840_1 or AAF96117_1 or AAF96566_1 | -
SUCCt2_3pp: Succintate transport via proton symport (3 H) (periplasm) | 3 H+ [periplasm] + Succinate [periplasm] => 3 H+ [cytosol] + Succinate [cytosol] | several | - | AAF95840_1 or AAF96117_1 | -
G3PCabcpp: Sn-glycerol-3-phosphocholine transport via ABC system (periplasm) | ATP [cytosol] + H2O [cytosol] + Sn-Glycero-3-phosphocholine [periplasm] => ADP [cytosol] + Sn-Glycero-3-phosphocholine [cytosol] + H+ [cytosol] + Phosphate [cytosol] | several | - | AAF94703_1 and AAF94704_1 and AAF94705_1 and AAF94706_1 | -
G3PEabcpp: Sn-glycerol-3-phosphoethanolamine transport via ABC system (periplasm) | ATP [cytosol] + H2O [cytosol] + Sn-Glycero-3-phosphoethanolamine [periplasm] => ADP [cytosol] + Sn-Glycero-3-phosphoethanolamine [cytosol] + H+ [cytosol] + Phosphate [cytosol] | several | - | AAF94703_1 and AAF94704_1 and AAF94705_1 and AAF94706_1 | -
G3PGabcpp: Sn-glycerol-3-phosphoglycerol transport via ABC system (periplasm) | ATP [cytosol] + H2O [cytosol] + Glycerophosphoglycerol [periplasm] => ADP [cytosol] + Glycerophosphoglycerol [cytosol] + H+ [cytosol] + Phosphate [cytosol] | several | - | AAF94703_1 and AAF94704_1 and AAF94705_1 and AAF94706_1 | -
G3PIabcpp: Sn-glycerol-3-phosphoethanolamine transport via ABC system (periplasm) | ATP [cytosol] + H2O [cytosol] + Sn-Glycero-3-phospho-1-inositol [periplasm] => ADP [cytosol] + Sn-Glycero-3-phospho-1-inositol [cytosol] + H+ [cytosol] + Phosphate [cytosol] | several | - | AAF94703_1 and AAF94704_1 and AAF94705_1 and AAF94706_1 | -
G3PSabcpp: Sn-glycerol-3-phosphoserine transport via ABC system (periplasm) | ATP [cytosol] + H2O [cytosol] + Glycerophosphoserine [periplasm] => ADP [cytosol] + Glycerophosphoserine [cytosol] + H+ [cytosol] + Phosphate [cytosol] | several | - | AAF94703_1 and AAF94704_1 and AAF94705_1 and AAF94706_1 | -
GALabcpp: D-galactose transport via ABC system (periplasm) | ATP [cytosol] + H2O [cytosol] + D-Galactose [periplasm] => ADP [cytosol] + D-Galactose [cytosol] + H+ [cytosol] + Phosphate [cytosol] | several | 3.6.3.17 | AAF94483_1 and AAF94485_1 and AAF94486_1 | -
GALTptspp: Galactitol transport via PEP:Pyr PTS (periplasm) | Phosphoenolpyruvate [cytosol] + Galactitol [periplasm] => Galactitol 1-phosphate [cytosol] + Pyruvate [cytosol] | several | - | - | -
GLCabcpp: D-glucose transport via ABC system (periplasm) | ATP [cytosol] + H2O [cytosol] + D-Glucose [periplasm] => ADP [cytosol] + D-Glucose [cytosol] + H+ [cytosol] + Phosphate [cytosol] | several | 3.6.3.17 | AAF94483_1 and AAF94485_1 and AAF94486_1 | -
GLCNt2rpp: D-gluconate transport via proton symport, reversible (periplasm) | D-Gluconate [periplasm] + H+ [periplasm] <=> D-Gluconate [cytosol] + H+ [cytosol] | several | - | AAF93460_1 | -
GLCptspp: D-glucose transport via PEP:Pyr PTS (periplasm) | Phosphoenolpyruvate [cytosol] + D-Glucose [periplasm] => D-Glucose 6-phosphate [cytosol] + Pyruvate [cytosol] | several | - | (AAF94126_1 and AAF94128_1) or (AAF94126_1 and AAF94128_1 and AAF95161_1) or (AAF94126_1 and AAF94127_1 and AAF94128_1 and AAF95161_1) | -
GLCURt2rpp: D-glucuronate transport via proton symport, reversible (periplasm) | D-Glucuronate [periplasm] + H+ [periplasm] <=> D-Glucuronate [cytosol] + H+ [cytosol] | several | - | - | -
GLUabcpp: L-glutamate transport via ABC system (periplasm) | ATP [cytosol] + H2O [cytosol] + L-Glutamate [periplasm] => ADP [cytosol] + L-Glutamate [cytosol] + H+ [cytosol] + Phosphate [cytosol] | several | 3.6.3.21 | AAF94517_1 and AAF94518_1 and AAF94519_1 and AAF94520_1 | -
GLUt2rpp: L-glutamate transport via proton symport, reversible (periplasm) | L-Glutamate [periplasm] + H+ [periplasm] <=> L-Glutamate [cytosol] + H+ [cytosol] | several | - | AAF96002_1 | -
GLUt4pp: Na+/glutamate symport (periplasm) | L-Glutamate [periplasm] + Sodium [periplasm] => L-Glutamate [cytosol] + Sodium [cytosol] | several | - | AAF95955_1 | -
GLYALDtpp: Glyceraldehyde facilitated diffusion (periplasm) | D-Glyceraldehyde [periplasm] <=> D-Glyceraldehyde [cytosol] | several | - | - | -
GLYBt2pp: Glycine betaine transport via proton symport (periplasm) | Glycine betaine [periplasm] + H+ [periplasm] => Glycine betaine [cytosol] + H+ [cytosol] | several | - | - | -
GLYC2Pabcpp: Sn-Glycerol 2-phosphate transport via ABC system (periplasm) | ATP [cytosol] + H2O [cytosol] + Glycerol 2-phosphate [periplasm] => ADP [cytosol] + Glycerol 2-phosphate [cytosol] + H+ [cytosol] + Phosphate [cytosol] | several | - | AAF94703_1 and AAF94704_1 and AAF94705_1 and AAF94706_1 | -
GLYC3Pabcpp: Sn-Glycerol 3-phosphate transport via ABC system (periplasm) | ATP [cytosol] + H2O [cytosol] + Glycerol 3-phosphate [periplasm] => ADP [cytosol] + Glycerol 3-phosphate [cytosol] + H+ [cytosol] + Phosphate [cytosol] | several | 3.6.3.20 | AAF94703_1 and AAF94704_1 and AAF94705_1 and AAF94706_1 | -
GLYC3Pt6pp: Glycerol-3-phosphate : phosphate antiporter (periplasm) | Phosphate [cytosol] + Glycerol 3-phosphate [periplasm] => Glycerol 3-phosphate [cytosol] + Phosphate [periplasm] | several | - | AAF96050_1 | -
GLYCLTt2rpp: Glycolate transport via proton symport, reversible (periplasm) | Glycolate [periplasm] + H+ [periplasm] <=> Glycolate [cytosol] + H+ [cytosol] | several | - | AAF93945_1 | -
GLYt4pp: Glycine transport in via sodium symport (periplasm) | Glycine [periplasm] + Sodium [periplasm] => Glycine [cytosol] + Sodium [cytosol] | several | - | AAF95499_1 | -
GTHRDabc2pp: Glutathione export via ABC system (cytoplasm to periplasm) | ATP [cytosol] + Reduced glutathione [cytosol] + H2O [cytosol] => ADP [cytosol] + H+ [cytosol] + Phosphate [cytosol] + Reduced glutathione [periplasm] | several | - | AAF94339_1 and AAF94340_1 | -
GUAt2pp: Guanine transport in via proton symport (periplasm) | Guanine [periplasm] + H+ [periplasm] => Guanine [cytosol] + H+ [cytosol] | several | - | AAF95852_1 | -
H2CO3_NAt_syn: Bicarbonate transport (Na/HCO3 cotransport periplasme) | Sodium [periplasm] + Bicarbonate [periplasm] => Bicarbonate [cytosol] + Sodium [cytosol] | several | - | AAF93754_1 | -
H2Otpp: H2O transport via diffusion (periplasm) | H2O [periplasm] <=> H2O [cytosol] | several | - | none (spontaneous) | -
H2St1pp: H2s transport (periplasm) | Hydrogen sulfide [cytosol] => Hydrogen sulfide [periplasm] | several | - | none (spontaneous) | -
HEXt2rpp: Hexanoate transport via proton symport, reversible (periplasm) | H+ [periplasm] + Hexanoate (n-C6:0) [periplasm] <=> H+ [cytosol] + Hexanoate (n-C6:0) [cytosol] | several | - | - | -
HISabcpp: L-histidine transport via ABC system (periplasm) | ATP [cytosol] + H2O [cytosol] + L-Histidine [periplasm] => ADP [cytosol] + H+ [cytosol] + L-Histidine [cytosol] + Phosphate [cytosol] | several | 3.6.3.21 | AAF94517_1 and AAF94518_1 and AAF94519_1 and AAF94520_1 | -
HOMt2pp: L-homoserineserine efflux via proton symport | L-Homoserine [cytosol] + H+ [periplasm] => H+ [cytosol] + L-Homoserine [periplasm] | several | - | AAF93313_1 or AAF94469_1 | -
ILEabcpp: L-isoleucine transport via ABC system (periplasm) | ATP [cytosol] + H2O [cytosol] + L-Isoleucine [periplasm] => ADP [cytosol] + H+ [cytosol] + L-Isoleucine [cytosol] + Phosphate [cytosol] | several | - | AAF94517_1 and AAF94518_1 and AAF94519_1 and AAF94520_1 | -
ILEt2rpp: L-isoleucine reversible transport via proton symport (periplasm) | H+ [periplasm] + L-Isoleucine [periplasm] <=> H+ [cytosol] + L-Isoleucine [cytosol] | several | - | AAF93828_1 | -
K2L4Aabcpp: KDO(2)-lipid IV A transport via ABC system (periplasm) | ATP [cytosol] + H2O [cytosol] + KDO(2)-lipid IV(A) [cytosol] => ADP [cytosol] + H+ [cytosol] + Phosphate [cytosol] + KDO(2)-lipid IV(A) [periplasm] | several | - | AAF94603_1 or AAF95026_1 | -
LALADGLUtpp: L-alanyl-D-glutamate transport in via proton symport (periplasm) | L-alanine-D-glutamate [periplasm] + H+ [periplasm] => L-alanine-D-glutamate [cytosol] + H+ [cytosol] | several | - | AAF94149_1 | -
LALALGLUtpp: L-alanyl-L-glutamate transport in via proton symport (periplasm) | L-alanine-L-glutamate [periplasm] + H+ [periplasm] => L-alanine-L-glutamate [cytosol] + H+ [cytosol] | several | - | AAF94149_1 | -
LEUabcpp: L-leucine transport via ABC system (periplasm) | ATP [cytosol] + H2O [cytosol] + L-Leucine [periplasm] => ADP [cytosol] + H+ [cytosol] + L-Leucine [cytosol] + Phosphate [cytosol] | several | - | AAF94517_1 and AAF94518_1 and AAF94519_1 and AAF94520_1 | -
LEUt2rpp: L-leucine reversible transport via proton symport (periplasm) | H+ [periplasm] + L-Leucine [periplasm] <=> H+ [cytosol] + L-Leucine [cytosol] | several | - | AAF93828_1 | -
LIPOt2pp: Lipoate transport via proton symport (periplasm) | H+ [periplasm] + Lipoate [periplasm] => H+ [cytosol] + Lipoate [cytosol] | several | - | - | -
L_LACt2rpp: L-lactate reversible transport via proton symport (periplasm) | H+ [periplasm] + L-Lactate [periplasm] <=> H+ [cytosol] + L-Lactate [cytosol] | several | - | AAF93945_1 | -
MALt2_3pp: Malate transport via proton symport (3 H) (periplasm) | 3 H+ [periplasm] + L-Malate [periplasm] => 3 H+ [cytosol] + L-Malate [cytosol] | several | - | AAF95840_1 or AAF96117_1 | -
MALTabcpp: Maltose transport via ABC system (periplasm) | ATP [cytosol] + H2O [cytosol] + Maltose [periplasm] => ADP [cytosol] + H+ [cytosol] + Maltose [cytosol] + Phosphate [cytosol] | several | 3.6.3.19 | AAF96839_1 and AAF96840_1 and AAF96841_1 and AAF96842_1 | -
MALTHXabcpp: Maltohexaose transport via ABC system (periplasm) | ATP [cytosol] + H2O [cytosol] + Maltohexaose [periplasm] => ADP [cytosol] + H+ [cytosol] + Maltohexaose [cytosol] + Phosphate [cytosol] | several | - | AAF96839_1 and AAF96840_1 and AAF96841_1 and AAF96842_1 | -
MALTPTabcpp: Maltopentaose transport via ABC system (periplasm) | ATP [cytosol] + H2O [cytosol] + Maltopentaose [periplasm] => ADP [cytosol] + H+ [cytosol] + Maltopentaose [cytosol] + Phosphate [cytosol] | several | - | AAF96839_1 and AAF96840_1 and AAF96841_1 and AAF96842_1 | -
MALTTRabcpp: Maltotriose transport via ABC system (periplasm) | ATP [cytosol] + H2O [cytosol] + Maltotriose [periplasm] => ADP [cytosol] + H+ [cytosol] + Maltotriose [cytosol] + Phosphate [cytosol] | several | 3.6.3 | AAF96839_1 and AAF96840_1 and AAF96841_1 and AAF96842_1 | -
MALTTTRabcpp: Maltotetraose transport via ABC system (periplasm) | ATP [cytosol] + H2O [cytosol] + Maltotetraose [periplasm] => ADP [cytosol] + H+ [cytosol] + Maltotetraose [cytosol] + Phosphate [cytosol] | several | 3.6.3 | AAF96839_1 and AAF96840_1 and AAF96841_1 and AAF96842_1 | -
MEOHtrpp: Methanol reversible transport via diffusion (periplasm) | Methanol [periplasm] <=> Methanol [cytosol] | several | - | none (spontaneous) | -
METabcpp: L-methionine transport via ABC system (periplasm) | ATP [cytosol] + H2O [cytosol] + L-Methionine [periplasm] => ADP [cytosol] + H+ [cytosol] + L-Methionine [cytosol] + Phosphate [cytosol] | several | - | (AAF94068_1 and AAF94069_1) or (AAF94067_1 and AAF94068_1 and AAF94069_1) or (AAF94517_1 and AAF94518_1 and AAF94519_1 and AAF94520_1) | -
MNLptspp: Mannitol transport via PEP:Pyr PTS (periplasm) | Phosphoenolpyruvate [cytosol] + D-Mannitol [periplasm] => D-Mannitol 1-phosphate [cytosol] + Pyruvate [cytosol] | several | - | (AAF94128_1 and AAF96939_1) or (AAF94127_1 and AAF94128_1 and AAF96939_1) | -
MSO3abcpp: Methanesulfonate transport via ABC system (periplasm) | ATP [cytosol] + H2O [cytosol] + Methanesulfonate [periplasm] => ADP [cytosol] + H+ [cytosol] + Methanesulfonate [cytosol] + Phosphate [cytosol] | several | - | - | -
NACt1pp: Nicotinic acid transport via proton symport  periplasm | H+ [periplasm] + Nicotinate [periplasm] => H+ [cytosol] + Nicotinate [cytosol] | several | - | - | -
NMNt7pp: NMN transport via NMN glycohydrolase (periplasm) | H2O [cytosol] + NMN [periplasm] => H+ [cytosol] + Nicotinamide [cytosol] + Alpha-D-Ribose 5-phosphate [cytosol] | several | 3.2.2.14 | - | -
OAAt2_2pp: Oxaloacetate transport via proton symport 2 H  periplasm | 2 H+ [periplasm] + Oxaloacetate [periplasm] => 2 H+ [cytosol] + Oxaloacetate [cytosol] | several | - | AAF94469_1 | -
PA120abcpp: Phosphatidate transport via ABC system (n-C12:0, periplasm) | ATP [cytosol] + H2O [cytosol] + 1,2-didodecanoyl-sn-glycerol 3-phosphate [cytosol] => ADP [cytosol] + H+ [cytosol] + Phosphate [cytosol] + 1,2-didodecanoyl-sn-glycerol 3-phosphate [periplasm] | several | - | AAF94603_1 or AAF95026_1 | -